# Biosynthesis of secondary metabolites - Rhizorhabdus wittichii DC-6 (part 1 of 3)
KEGG pathway sphd01110
Organism: Rhizorhabdus wittichii DC-6 (Prokaryotes > Bacteria > Alphaproteobacteria > Rhizorhabdus)
Genes are placed on KEGG's reference pathway by orthology. The organism may not use every step.
Class: Pathway map

## Valine/isoleucine biosynthesis, pyruvate => valine / 2-oxobutanoate => isoleucine (module M00019, complete in this genome)
1) Pyruvate <=> (S)-2-Acetolactate. (S)-2-Acetolactate + CO2 <=> 2 Pyruvate (R00226, EC 2.2.1.6). Catalysed by acetolactate synthase I/II/III large subunit: HY78_17140, HY78_23620, HY78_27020; acetolactate synthase I/III small subunit: HY78_23615.
2) (S)-2-Acetolactate <=> 3-Hydroxy-3-methyl-2-oxobutanoic acid (R05071, EC 1.1.1.86). Catalysed by ketol-acid reductoisomerase: HY78_23610.
3) 3-Hydroxy-3-methyl-2-oxobutanoic acid <=> (R)-2,3-Dihydroxy-3-methylbutanoate. (R)-2,3-Dihydroxy-3-methylbutanoate + NADP+ <=> 3-Hydroxy-3-methyl-2-oxobutanoic acid + NADPH + H+ (R04440, EC 1.1.1.86). Catalysed by ketol-acid reductoisomerase: HY78_23610.
* Alternative to steps 2-3: (S)-2-Acetolactate => (R)-2,3-Dihydroxy-3-methylbutanoate. (R)-2,3-Dihydroxy-3-methylbutanoate + NADP+ <=> (S)-2-Acetolactate + NADPH + H+ (R04439, EC 1.1.1.86). Catalysed by ketol-acid reductoisomerase: HY78_23610.
4) (R)-2,3-Dihydroxy-3-methylbutanoate <=> 3-Methyl-2-oxobutanoic acid. (R)-2,3-Dihydroxy-3-methylbutanoate <=> 3-Methyl-2-oxobutanoic acid + H2O (R04441, EC 4.2.1.9). Catalysed by dihydroxy-acid dehydratase: HY78_01855, HY78_09200, HY78_10365, HY78_17285.
5) 3-Methyl-2-oxobutanoic acid <=> L-Valine. L-Valine + 2-Oxoglutarate <=> 3-Methyl-2-oxobutanoic acid + L-Glutamate (R01214, EC 2.6.1.42). Catalysed by branched-chain amino acid aminotransferase: HY78_03775, HY78_22805.
6) New starting compound: 2-Oxobutanoate <=> (S)-2-Aceto-2-hydroxybutanoate. Pyruvate + 2-Oxobutanoate <=> (S)-2-Aceto-2-hydroxybutanoate + CO2 (R08648, EC 2.2.1.6). Catalysed by acetolactate synthase I/II/III large subunit: HY78_17140, HY78_23620, HY78_27020; acetolactate synthase I/III small subunit: HY78_23615.
7) (S)-2-Aceto-2-hydroxybutanoate <=> (R)-3-Hydroxy-3-methyl-2-oxopentanoate (R05069, EC 1.1.1.86). Catalysed by ketol-acid reductoisomerase: HY78_23610.
8) (R)-3-Hydroxy-3-methyl-2-oxopentanoate <=> (R)-2,3-Dihydroxy-3-methylpentanoate. (R)-2,3-Dihydroxy-3-methylpentanoate + NADP+ <=> (R)-3-Hydroxy-3-methyl-2-oxopentanoate + NADPH + H+ (R05068, EC 1.1.1.86). Catalysed by ketol-acid reductoisomerase: HY78_23610.
9) (R)-2,3-Dihydroxy-3-methylpentanoate <=> (S)-3-Methyl-2-oxopentanoic acid. (R)-2,3-Dihydroxy-3-methylpentanoate <=> (S)-3-Methyl-2-oxopentanoic acid + H2O (R05070, EC 4.2.1.9). Catalysed by dihydroxy-acid dehydratase: HY78_01855, HY78_09200, HY78_10365, HY78_17285.
10) (S)-3-Methyl-2-oxopentanoic acid <=> L-Isoleucine. L-Isoleucine + 2-Oxoglutarate <=> (S)-3-Methyl-2-oxopentanoic acid + L-Glutamate (R02199, EC 2.6.1.42). Catalysed by branched-chain amino acid aminotransferase: HY78_03775, HY78_22805.

## Histidine biosynthesis, PRPP => histidine (module M00026, complete in this genome)
1) 5-Phospho-alpha-D-ribose 1-diphosphate <=> 1-(5-Phospho-D-ribosyl)-ATP. 1-(5-Phospho-D-ribosyl)-ATP + Diphosphate <=> ATP + 5-Phospho-alpha-D-ribose 1-diphosphate (R01071, EC 2.4.2.17). Catalysed by ATP phosphoribosyltransferase: HY78_11615; ATP phosphoribosyltransferase regulatory subunit: HY78_01720.
2) 1-(5-Phospho-D-ribosyl)-ATP <=> Phosphoribosyl-AMP. 1-(5-Phospho-D-ribosyl)-ATP + H2O <=> Phosphoribosyl-AMP + Diphosphate (R04035, EC 3.6.1.31). Catalysed by phosphoribosyl-ATP pyrophosphohydrolase: HY78_12690.
3) Phosphoribosyl-AMP <=> 5-(5-Phospho-D-ribosylaminoformimino)-1-(5-phosphoribosyl)-imidazole-4-carboxamide. Phosphoribosyl-AMP + H2O <=> 5-(5-Phospho-D-ribosylaminoformimino)-1-(5-phosphoribosyl)-imidazole-4-carboxamide (R04037, EC 3.5.4.19). Catalysed by phosphoribosyl-AMP cyclohydrolase: HY78_23780.
4) 5-(5-Phospho-D-ribosylaminoformimino)-1-(5-phosphoribosyl)-imidazole-4-carboxamide <=> N-(5'-Phospho-D-1'-ribulosylformimino)-5-amino-1-(5''-phospho-D-ribosyl)-4-imidazolecarboxamide (R04640, EC 5.3.1.16). Catalysed by phosphoribosylformimino-5-aminoimidazole carboxamide ribotide isomerase: HY78_11915.
5) N-(5'-Phospho-D-1'-ribulosylformimino)-5-amino-1-(5''-phospho-D-ribosyl)-4-imidazolecarboxamide <=> D-erythro-1-(Imidazol-4-yl)glycerol 3-phosphate. N-(5'-Phospho-D-1'-ribulosylformimino)-5-amino-1-(5''-phospho-D-ribosyl)-4-imidazolecarboxamide + L-Glutamine <=> D-erythro-1-(Imidazol-4-yl)glycerol 3-phosphate + 1-(5'-Phosphoribosyl)-5-amino-4-imidazolecarboxamide + L-Glutamate (R04558, EC 4.3.2.10). Catalysed by imidazole glycerol-phosphate synthase subunit HisF: HY78_11910; imidazole glycerol-phosphate synthase subunit HisH: HY78_11920.
6) D-erythro-1-(Imidazol-4-yl)glycerol 3-phosphate <=> 3-(Imidazol-4-yl)-2-oxopropyl phosphate. D-erythro-1-(Imidazol-4-yl)glycerol 3-phosphate <=> 3-(Imidazol-4-yl)-2-oxopropyl phosphate + H2O (R03457, EC 4.2.1.19). Catalysed by imidazoleglycerol-phosphate dehydratase: HY78_11925.
7) 3-(Imidazol-4-yl)-2-oxopropyl phosphate <=> L-Histidinol phosphate. L-Histidinol phosphate + 2-Oxoglutarate <=> 3-(Imidazol-4-yl)-2-oxopropyl phosphate + L-Glutamate (R03243, EC 2.6.1.9). Catalysed by histidinol-phosphate aminotransferase: HY78_10460, HY78_17135.
8) L-Histidinol phosphate <=> L-Histidinol. L-Histidinol phosphate + H2O <=> L-Histidinol + Orthophosphate (R03013, EC 3.1.3.15). Catalysed by histidinol-phosphatase: HY78_13345.
9) L-Histidinol <=> L-Histidinal. L-Histidinol + NAD+ <=> L-Histidinal + NADH + H+ (R03012, EC 1.1.1.23). Catalysed by histidinol dehydrogenase: HY78_11620.
10) L-Histidinal <=> L-Histidine. L-Histidinal + H2O + NAD+ <=> L-Histidine + NADH + H+ (R01163, EC 1.1.1.23). Catalysed by histidinol dehydrogenase: HY78_11620.

## Shikimate pathway, phosphoenolpyruvate + erythrose-4P => chorismate (module M00022, complete in this genome)
1) Phosphoenolpyruvate + D-Erythrose 4-phosphate <=> 2-Dehydro-3-deoxy-D-arabino-heptonate 7-phosphate. Phosphoenolpyruvate + D-Erythrose 4-phosphate + H2O <=> 2-Dehydro-3-deoxy-D-arabino-heptonate 7-phosphate + Orthophosphate (R01826, EC 2.5.1.54). Catalysed by 3-deoxy-7-phosphoheptulonate synthase: HY78_26155.
2) 2-Dehydro-3-deoxy-D-arabino-heptonate 7-phosphate <=> 3-Dehydroquinate. 2-Dehydro-3-deoxy-D-arabino-heptonate 7-phosphate <=> 3-Dehydroquinate + Orthophosphate (R03083, EC 4.2.3.4). Catalysed by 3-dehydroquinate synthase: HY78_27900.
3) 3-Dehydroquinate <=> 3-Dehydroshikimate. 3-Dehydroquinate <=> 3-Dehydroshikimate + H2O (R03084, EC 4.2.1.10). Catalysed by 3-dehydroquinate dehydratase II: HY78_01635.
4) 3-Dehydroshikimate <=> Shikimate. Shikimate + NADP+ <=> 3-Dehydroshikimate + NADPH + H+ (R02413, EC 1.1.1.25). Catalysed by shikimate dehydrogenase: HY78_11345.
5) Shikimate <=> Shikimate 3-phosphate. ATP + Shikimate <=> ADP + Shikimate 3-phosphate (R02412, EC 2.7.1.71). Catalysed by shikimate kinase: HY78_27895.
6) Shikimate 3-phosphate <=> 5-O-(1-Carboxyvinyl)-3-phosphoshikimate. Phosphoenolpyruvate + Shikimate 3-phosphate <=> Orthophosphate + 5-O-(1-Carboxyvinyl)-3-phosphoshikimate (R03460, EC 2.5.1.19). Catalysed by 3-phosphoshikimate 1-carboxyvinyltransferase: HY78_13220.
7) 5-O-(1-Carboxyvinyl)-3-phosphoshikimate <=> Chorismate. 5-O-(1-Carboxyvinyl)-3-phosphoshikimate <=> Chorismate + Orthophosphate (R01714, EC 4.2.3.5). Catalysed by chorismate synthase: HY78_01190.

## Tryptophan biosynthesis, chorismate => tryptophan (module M00023, complete in this genome)
1) Chorismate <=> Anthranilate. Chorismate + Ammonia <=> Anthranilate + Pyruvate + H2O (R00985, EC 4.1.3.27). Catalysed by anthranilate synthase component I: HY78_13755; anthranilate synthase component II: HY78_09420. Alternatively: Chorismate + L-Glutamine <=> Anthranilate + Pyruvate + L-Glutamate (R00986, EC 4.1.3.27). Catalysed by anthranilate synthase component I: HY78_13755; anthranilate synthase component II: HY78_09420.
2) Anthranilate <=> N-(5-Phospho-D-ribosyl)anthranilate. N-(5-Phospho-D-ribosyl)anthranilate + Diphosphate <=> Anthranilate + 5-Phospho-alpha-D-ribose 1-diphosphate (R01073, EC 2.4.2.18). Catalysed by anthranilate phosphoribosyltransferase: HY78_09425.
3) N-(5-Phospho-D-ribosyl)anthranilate <=> 1-(2-Carboxyphenylamino)-1-deoxy-D-ribulose 5-phosphate (R03509, EC 5.3.1.24). Catalysed by phosphoribosylanthranilate isomerase: HY78_11885.
4) 1-(2-Carboxyphenylamino)-1-deoxy-D-ribulose 5-phosphate <=> Indoleglycerol phosphate. 1-(2-Carboxyphenylamino)-1-deoxy-D-ribulose 5-phosphate <=> Indoleglycerol phosphate + CO2 + H2O (R03508, EC 4.1.1.48). Catalysed by indole-3-glycerol phosphate synthase: HY78_09460.
5) Indoleglycerol phosphate <=> L-Tryptophan. L-Serine + Indoleglycerol phosphate <=> L-Tryptophan + D-Glyceraldehyde 3-phosphate + H2O (R02722, EC 4.2.1.20). Catalysed by tryptophan synthase alpha chain: HY78_11875; tryptophan synthase beta chain: HY78_11880.

## Glyoxylate cycle (module M00012, complete in this genome)
1) Acetyl-CoA + Oxaloacetate <=> Citrate. Citrate + CoA <=> Acetyl-CoA + H2O + Oxaloacetate (R00351, EC 2.3.3.1, 2.3.3.5). Catalysed by citrate synthase: HY78_09495, HY78_30045; 2-methylcitrate synthase: HY78_00735.
2) Citrate <=> cis-Aconitate. Citrate <=> cis-Aconitate + H2O (R01325, EC 4.2.1.3). Catalysed by aconitate hydratase: HY78_11855; aconitate hydratase 2 / 2-methylisocitrate dehydratase: HY78_11850.
3) cis-Aconitate <=> Isocitrate. Isocitrate <=> cis-Aconitate + H2O (R01900, EC 4.2.1.3). Catalysed by aconitate hydratase: HY78_11855; aconitate hydratase 2 / 2-methylisocitrate dehydratase: HY78_11850.
4) Isocitrate <=> Glyoxylate. Isocitrate <=> Succinate + Glyoxylate (R00479, EC 4.1.3.1). Catalysed by isocitrate/methylisocitrate lyase: HY78_10860.
5) Acetyl-CoA + Glyoxylate <=> (S)-Malate. (S)-Malate + CoA <=> Acetyl-CoA + H2O + Glyoxylate (R00472, EC 2.3.3.9). Catalysed by malate synthase: HY78_05045.
6) (S)-Malate <=> Oxaloacetate. (S)-Malate + NAD+ <=> Oxaloacetate + NADH + H+ (R00342, EC 1.1.1.37). Catalysed by malate dehydrogenase: HY78_20070.

## Threonine biosynthesis, aspartate => homoserine => threonine (module M00018, complete in this genome)
1) L-Aspartate <=> 4-Phospho-L-aspartate. ATP + L-Aspartate <=> ADP + 4-Phospho-L-aspartate (R00480, EC 2.7.2.4). Catalysed by aspartate kinase: HY78_02795.
2) 4-Phospho-L-aspartate <=> L-Aspartate 4-semialdehyde. L-Aspartate 4-semialdehyde + Orthophosphate + NADP+ <=> 4-Phospho-L-aspartate + NADPH + H+ (R02291, EC 1.2.1.11). Catalysed by aspartate-semialdehyde dehydrogenase: HY78_12190.
3) L-Aspartate 4-semialdehyde <=> L-Homoserine. L-Homoserine + NAD+ <=> L-Aspartate 4-semialdehyde + NADH + H+ (R01773, EC 1.1.1.3). Catalysed by homoserine dehydrogenase: HY78_01465. Alternatively: L-Homoserine + NADP+ <=> L-Aspartate 4-semialdehyde + NADPH + H+ (R01775, EC 1.1.1.3). Catalysed by homoserine dehydrogenase: HY78_01465.
4) L-Homoserine <=> O-Phospho-L-homoserine. ATP + L-Homoserine <=> ADP + O-Phospho-L-homoserine (R01771, EC 2.7.1.39). Catalysed by homoserine kinase type II: HY78_12060.
5) O-Phospho-L-homoserine <=> L-Threonine. O-Phospho-L-homoserine + H2O <=> L-Threonine + Orthophosphate (R01466, EC 4.2.3.1). Catalysed by threonine synthase: HY78_19505.

## Leucine biosynthesis, 2-oxoisovalerate => 2-oxoisocaproate (module M00432, complete in this genome)
1) 3-Methyl-2-oxobutanoic acid + Acetyl-CoA <=> alpha-Isopropylmalate. alpha-Isopropylmalate + CoA <=> Acetyl-CoA + 3-Methyl-2-oxobutanoic acid + H2O (R01213, EC 2.3.3.13). Catalysed by 2-isopropylmalate synthase: HY78_23860.
2) alpha-Isopropylmalate <=> (2R,3S)-3-Isopropylmalate. alpha-Isopropylmalate <=> 2-Isopropylmaleate + H2O (R03968, EC 4.2.1.33). Catalysed by 3-isopropylmalate/(R)-2-methylmalate dehydratase large subunit: HY78_01600, HY78_13935; 3-isopropylmalate/(R)-2-methylmalate dehydratase small subunit: HY78_01590, HY78_13940. Then: (2R,3S)-3-Isopropylmalate <=> 2-Isopropylmaleate + H2O (R04001, EC 4.2.1.33). Catalysed by 3-isopropylmalate/(R)-2-methylmalate dehydratase large subunit: HY78_01600, HY78_13935; 3-isopropylmalate/(R)-2-methylmalate dehydratase small subunit: HY78_01590, HY78_13940.
3) (2R,3S)-3-Isopropylmalate => 4-Methyl-2-oxopentanoate. (2R,3S)-3-Isopropylmalate + NAD+ <=> (2S)-2-Isopropyl-3-oxosuccinate + NADH + H+ (R04426, EC 1.1.1.85). Catalysed by 3-isopropylmalate dehydrogenase: HY78_02840. Then: 4-Methyl-2-oxopentanoate + CO2 <=> (2S)-2-Isopropyl-3-oxosuccinate (R01652). Non-enzymatic.

## dTDP-L-Rha biosynthesis, Glc-1P => dTDP-L-Rha (module M00793, complete in this genome)
1) D-Glucose 1-phosphate <=> dTDP-glucose. dTTP + D-Glucose 1-phosphate <=> Diphosphate + dTDP-glucose (R02328, EC 2.7.7.24). Catalysed by glucose-1-phosphate thymidylyltransferase: HY78_04070.
2) dTDP-glucose <=> dTDP-4-oxo-6-deoxy-D-glucose. dTDP-glucose <=> dTDP-4-oxo-6-deoxy-D-glucose + H2O (R06513, EC 4.2.1.46). Catalysed by dTDP-glucose 4,6-dehydratase: HY78_04080.
3) dTDP-4-oxo-6-deoxy-D-glucose <=> dTDP-4-dehydro-beta-L-rhamnose (R06514, EC 5.1.3.13). Catalysed by dTDP-4-dehydrorhamnose 3,5-epimerase: HY78_02600, HY78_04085.
4) dTDP-4-dehydro-beta-L-rhamnose <=> dTDP-L-rhamnose. dTDP-L-rhamnose + NADP+ <=> dTDP-4-dehydro-beta-L-rhamnose + NADPH + H+ (R02777, EC 1.1.1.133). Catalysed by dTDP-4-dehydrorhamnose reductase: HY78_04075.

## Phenylalanine biosynthesis, chorismate => phenylpyruvate => phenylalanine (module M00024, complete in this genome)
1) Chorismate <=> Prephenate (R01715, EC 5.4.99.5). Catalysed by chorismate mutase: HY78_07075.
2) Prephenate <=> Phenylpyruvate. Prephenate <=> Phenylpyruvate + H2O + CO2 (R01373, EC 4.2.1.51). Catalysed by prephenate dehydratase: HY78_01695.
3) Phenylpyruvate <=> L-Phenylalanine. L-Phenylalanine + 2-Oxoglutarate <=> Phenylpyruvate + L-Glutamate (R00694, EC 2.6.1.1, 2.6.1.57, 2.6.1.9). Catalysed by aspartate aminotransferase: HY78_06515, HY78_17710; histidinol-phosphate aminotransferase: HY78_10460, HY78_17135; aromatic-amino-acid transaminase: HY78_12015, HY78_22880.

## Tyrosine biosynthesis, chorismate => arogenate => tyrosine (module M00040, complete in this genome)
1) Chorismate <=> Prephenate. Reaction R01715 (HY78_07075), as in step 1 of module M00024.
2) Prephenate <=> L-Arogenate. Oxaloacetate + L-Arogenate <=> L-Aspartate + Prephenate (R01731, EC 2.6.1.57). Catalysed by aromatic-amino-acid transaminase: HY78_12015, HY78_22880.
3) L-Arogenate <=> L-Tyrosine. L-Arogenate + NAD+ <=> L-Tyrosine + CO2 + NADH + H+ (R00732, EC 1.3.1.43). Catalysed by cyclohexadieny/prephenate dehydrogenase: HY78_10455.

## Cysteine biosynthesis, serine => cysteine (module M00021, complete in this genome)
1) L-Serine <=> O-Acetyl-L-serine. L-Serine + Acetyl-CoA <=> O-Acetyl-L-serine + CoA (R00586, EC 2.3.1.30). Catalysed by serine O-acetyltransferase: HY78_03035, HY78_06345.
2) O-Acetyl-L-serine + Hydrogen sulfide <=> L-Cysteine. O-Acetyl-L-serine + Hydrogen sulfide <=> L-Cysteine + Acetate (R00897, EC 2.5.1.47). Catalysed by cysteine synthase: HY78_04435, HY78_20525.

## Photorespiration (module M00532, partly present)
1) D-Ribulose 1,5-bisphosphate <=> 2-Phosphoglycolate + 3-Phospho-D-glycerate. Reaction R03140. No gene is listed for this step.
2) 2-Phosphoglycolate <=> Glycolate. 2-Phosphoglycolate + H2O <=> Glycolate + Orthophosphate (R01334, EC 3.1.3.18). Catalysed by phosphoglycolate phosphatase: HY78_02530, HY78_11960.
3) Glycolate + Oxygen <=> Glyoxylate + Hydrogen peroxide (R00475, EC 1.1.3.15). Catalysed by glycolate dehydrogenase FAD-linked subunit: HY78_21560; glycolate dehydrogenase FAD-binding subunit: HY78_21555; glycolate dehydrogenase iron-sulfur subunit: HY78_21550.
4) Hydrogen peroxide <=> Oxygen. 2 Hydrogen peroxide <=> Oxygen + 2 H2O (R00009, EC 1.11.1.6). Catalysed by catalase: HY78_05600, HY78_26810.
5) From the product of step 3: Glyoxylate + L-Glutamate <=> 2-Oxoglutarate + Glycine. Glycine + 2-Oxoglutarate <=> Glyoxylate + L-Glutamate (R00372, EC 2.6.1.44). Catalysed by alanine-glyoxylate transaminase / serine-glyoxylate transaminase / serine-pyruvate transaminase: HY78_29925.
* Alternative to step 5: Glyoxylate => Glycine. L-Alanine + Glyoxylate <=> Pyruvate + Glycine (R00369, EC 2.6.1.44). Catalysed by alanine-glyoxylate transaminase / serine-glyoxylate transaminase / serine-pyruvate transaminase: HY78_29925.
6) Glycine <=> L-Serine. 5,10-Methylenetetrahydrofolate + Glycine + H2O <=> Tetrahydrofolate + L-Serine (R00945, EC 2.1.2.1). Catalysed by glycine hydroxymethyltransferase: glyA (HY78_20920).
7) L-Serine + Glyoxylate <=> Hydroxypyruvate + Glycine (R00588, EC 2.6.1.45). Catalysed by alanine-glyoxylate transaminase / serine-glyoxylate transaminase / serine-pyruvate transaminase: HY78_29925.
8) Hydroxypyruvate <=> D-Glycerate. D-Glycerate + NAD+ <=> Hydroxypyruvate + NADH + H+ (R01388, EC 1.1.1.26). Catalysed by glyoxylate reductase: HY78_02330.
9) D-Glycerate <=> 3-Phospho-D-glycerate. ATP + D-Glycerate <=> ADP + 3-Phospho-D-glycerate (R01514, EC 2.7.1.31). Catalysed by D-glycerate 3-kinase: HY78_16215.
10) From the product of step 7: Glycine <=> Ammonia. Glycine + Tetrahydrofolate + NAD+ <=> 5,10-Methylenetetrahydrofolate + Ammonia + CO2 + NADH + H+ (R01221, EC 1.4.1.27). Catalysed by glycine cleavage system P protein (glycine dehydrogenase) subunit 1: HY78_12035; glycine cleavage system P protein (glycine dehydrogenase) subunit 2: HY78_12030; dihydrolipoyl dehydrogenase: HY78_19745, HY78_20090, HY78_22800; glycine cleavage system T protein (aminomethyltransferase): HY78_12045; glycine cleavage system H protein: HY78_12040.

## Riboflavin biosynthesis, plants and bacteria, GTP => riboflavin/FMN/FAD (module M00125, partly present)
1) GTP <=> 2,5-Diamino-6-(5-phospho-D-ribosylamino)pyrimidin-4(3H)-one. GTP + 4 H2O <=> Formate + 2,5-Diamino-6-(5-phospho-D-ribosylamino)pyrimidin-4(3H)-one + 2 Orthophosphate (R00425, EC 3.5.4.25). Catalysed by GTP cyclohydrolase II: HY78_05300; 3,4-dihydroxy 2-butanone 4-phosphate synthase / GTP cyclohydrolase II: HY78_03475, HY78_05390, HY78_13290, HY78_18340, HY78_21495.
2) 2,5-Diamino-6-(5-phospho-D-ribosylamino)pyrimidin-4(3H)-one <=> 5-Amino-6-(5'-phosphoribosylamino)uracil. 2,5-Diamino-6-(5-phospho-D-ribosylamino)pyrimidin-4(3H)-one + H2O <=> 5-Amino-6-(5'-phosphoribosylamino)uracil + Ammonia (R03459, EC 3.5.4.26). Catalysed by diaminohydroxyphosphoribosylaminopyrimidine deaminase / 5-amino-6-(5-phosphoribosylamino)uracil reductase: HY78_13300.
3) 5-Amino-6-(5'-phosphoribosylamino)uracil <=> 5-Amino-6-(5'-phospho-D-ribitylamino)uracil. 5-Amino-6-(5'-phospho-D-ribitylamino)uracil + NADP+ <=> 5-Amino-6-(5'-phosphoribosylamino)uracil + NADPH + H+ (R03458, EC 1.1.1.193). Catalysed by diaminohydroxyphosphoribosylaminopyrimidine deaminase / 5-amino-6-(5-phosphoribosylamino)uracil reductase: HY78_13300.
4) 5-Amino-6-(5'-phospho-D-ribitylamino)uracil <=> 5-Amino-6-(1-D-ribitylamino)uracil. Reaction R07280. No gene is listed for this step.
5) New starting compound: D-Ribulose 5-phosphate <=> L-3,4-Dihydroxybutan-2-one 4-phosphate. D-Ribulose 5-phosphate <=> L-3,4-Dihydroxybutan-2-one 4-phosphate + Formate (R07281, EC 4.1.99.12). Catalysed by 3,4-dihydroxy 2-butanone 4-phosphate synthase / GTP cyclohydrolase II: HY78_03475, HY78_05390, HY78_13290, HY78_18340, HY78_21495.
6) 5-Amino-6-(1-D-ribitylamino)uracil + L-3,4-Dihydroxybutan-2-one 4-phosphate <=> 6,7-Dimethyl-8-(D-ribityl)lumazine. 5-Amino-6-(1-D-ribitylamino)uracil + L-3,4-Dihydroxybutan-2-one 4-phosphate <=> 6,7-Dimethyl-8-(D-ribityl)lumazine + 2 H2O + Orthophosphate (R04457, EC 2.5.1.78). Catalysed by 6,7-dimethyl-8-ribityllumazine synthase: HY78_13285.
7) 6,7-Dimethyl-8-(D-ribityl)lumazine <=> Riboflavin. 2 6,7-Dimethyl-8-(D-ribityl)lumazine <=> Riboflavin + 5-Amino-6-(1-D-ribitylamino)uracil (R00066, EC 2.5.1.9). Catalysed by riboflavin synthase: HY78_13295.
8) Riboflavin <=> FMN. ATP + Riboflavin <=> ADP + FMN (R00549, EC 2.7.1.26). Catalysed by riboflavin kinase / FMN adenylyltransferase: HY78_05320.
9) FMN <=> FAD. ATP + FMN <=> Diphosphate + FAD (R00161, EC 2.7.7.2). Catalysed by riboflavin kinase / FMN adenylyltransferase: HY78_05320.

## Heme biosynthesis, plants and bacteria, glutamate => heme (module M00121, partly present)
1) L-Glutamate <=> L-Glutamyl-tRNA(Glu). tRNA(Glu) + L-Glutamate + ATP <=> L-Glutamyl-tRNA(Glu) + Diphosphate + AMP (R05578, EC 6.1.1.17). Catalysed by glutamyl-tRNA synthetase: HY78_09490, HY78_13320.
2) L-Glutamyl-tRNA(Glu) <=> (S)-4-Amino-5-oxopentanoate. Reaction R04109. No gene is listed for this step.
3) (S)-4-Amino-5-oxopentanoate <=> 5-Aminolevulinate. 5-Aminolevulinate <=> (S)-4-Amino-5-oxopentanoate (R02272, EC 5.4.3.8). Catalysed by glutamate-1-semialdehyde 2,1-aminomutase: HY78_03570.
4) 5-Aminolevulinate <=> Porphobilinogen. 2 5-Aminolevulinate <=> Porphobilinogen + 2 H2O (R00036, EC 4.2.1.24). Catalysed by porphobilinogen synthase: HY78_21130.
5) Porphobilinogen <=> Hydroxymethylbilane. 4 Porphobilinogen + H2O <=> Hydroxymethylbilane + 4 Ammonia (R00084, EC 2.5.1.61). Catalysed by hydroxymethylbilane synthase: HY78_15915.
6) Hydroxymethylbilane <=> Uroporphyrinogen III. Hydroxymethylbilane <=> Uroporphyrinogen III + H2O (R03165, EC 4.2.1.75). Catalysed by uroporphyrinogen-III synthase: HY78_15910.
7) Uroporphyrinogen III <=> Coproporphyrinogen III. Uroporphyrinogen III <=> Coproporphyrinogen III + 4 CO2 (R03197, EC 4.1.1.37). Catalysed by uroporphyrinogen decarboxylase: HY78_11330.
8) Coproporphyrinogen III <=> Protoporphyrinogen IX. Coproporphyrinogen III + Oxygen <=> Protoporphyrinogen IX + 2 CO2 + 2 H2O (R03220, EC 1.3.3.3). Catalysed by coproporphyrinogen III oxidase: HY78_19585.
9) Protoporphyrinogen IX => Protoporphyrin. Protoporphyrinogen IX + 3 Acceptor <=> Protoporphyrin + 3 Reduced acceptor (R12605, EC 1.3.99.-). Catalysed by protoporphyrinogen IX oxidase: HY78_11325.
10) Protoporphyrin <=> Heme. Protoporphyrin + Fe2+ <=> Heme + 2 H+ (R00310, EC 4.98.1.1). Catalysed by protoporphyrin/coproporphyrin ferrochelatase: HY78_02255.

## C5 isoprenoid biosynthesis, non-mevalonate pathway (module M00096, partly present)
1) D-Glyceraldehyde 3-phosphate + Pyruvate <=> 1-Deoxy-D-xylulose 5-phosphate. Pyruvate + D-Glyceraldehyde 3-phosphate <=> 1-Deoxy-D-xylulose 5-phosphate + CO2 (R05636, EC 2.2.1.7). Catalysed by 1-deoxy-D-xylulose-5-phosphate synthase: HY78_19255.
2) 1-Deoxy-D-xylulose 5-phosphate <=> 2-C-Methyl-D-erythritol 4-phosphate. 2-C-Methyl-D-erythritol 4-phosphate + NADP+ <=> 1-Deoxy-D-xylulose 5-phosphate + NADPH + H+ (R05688, EC 1.1.1.267). Catalysed by 1-deoxy-D-xylulose-5-phosphate reductoisomerase: HY78_25750.
3) 2-C-Methyl-D-erythritol 4-phosphate <=> 4-(Cytidine 5'-diphospho)-2-C-methyl-D-erythritol. 2-C-Methyl-D-erythritol 4-phosphate + CTP <=> 4-(Cytidine 5'-diphospho)-2-C-methyl-D-erythritol + Diphosphate (R05633, EC 2.7.7.60). Catalysed by 2-C-methyl-D-erythritol 4-phosphate cytidylyltransferase / 2-C-methyl-D-erythritol 2,4-cyclodiphosphate synthase: ispDF (HY78_26935).
4) 4-(Cytidine 5'-diphospho)-2-C-methyl-D-erythritol <=> 2-Phospho-4-(cytidine 5'-diphospho)-2-C-methyl-D-erythritol. 4-(Cytidine 5'-diphospho)-2-C-methyl-D-erythritol + ATP <=> 2-Phospho-4-(cytidine 5'-diphospho)-2-C-methyl-D-erythritol + ADP (R05634, EC 2.7.1.148). Catalysed by 4-diphosphocytidyl-2-C-methyl-D-erythritol kinase: HY78_03640.
5) 2-Phospho-4-(cytidine 5'-diphospho)-2-C-methyl-D-erythritol <=> 2-C-Methyl-D-erythritol 2,4-cyclodiphosphate. 2-Phospho-4-(cytidine 5'-diphospho)-2-C-methyl-D-erythritol <=> 2-C-Methyl-D-erythritol 2,4-cyclodiphosphate + CMP (R05637, EC 4.6.1.12). Catalysed by 2-C-methyl-D-erythritol 4-phosphate cytidylyltransferase / 2-C-methyl-D-erythritol 2,4-cyclodiphosphate synthase: ispDF.
6) 2-C-Methyl-D-erythritol 2,4-cyclodiphosphate <=> 1-Hydroxy-2-methyl-2-butenyl 4-diphosphate. 2-C-Methyl-D-erythritol 2,4-cyclodiphosphate + 2 Reduced ferredoxin <=> 1-Hydroxy-2-methyl-2-butenyl 4-diphosphate + H2O + 2 Oxidized ferredoxin (R08689, EC 1.17.7.1). Catalysed by (E)-4-hydroxy-3-methylbut-2-enyl-diphosphate synthase: HY78_14885. Alternatively: 1-Hydroxy-2-methyl-2-butenyl 4-diphosphate + H2O + Oxidized flavodoxin <=> 2-C-Methyl-D-erythritol 2,4-cyclodiphosphate + Reduced flavodoxin (R10859, EC 1.17.7.3). Catalysed by (E)-4-hydroxy-3-methylbut-2-enyl-diphosphate synthase: HY78_14885.
7) 1-Hydroxy-2-methyl-2-butenyl 4-diphosphate <=> Isopentenyl diphosphate. 1-Hydroxy-2-methyl-2-butenyl 4-diphosphate + 2 Reduced ferredoxin + 2 H+ <=> Isopentenyl diphosphate + 2 Oxidized ferredoxin + H2O (R05884, EC 1.17.7.4). Catalysed by 4-hydroxy-3-methylbut-2-en-1-yl diphosphate reductase: HY78_12055.
8) Isopentenyl diphosphate <=> Dimethylallyl diphosphate. Reaction R01123. No gene is listed for this step.

## Lysine biosynthesis, DAP aminotransferase pathway, aspartate => lysine (module M00527, partly present)
1) L-Aspartate <=> 4-Phospho-L-aspartate. Reaction R00480 (HY78_02795), as in step 1 of module M00018.
2) 4-Phospho-L-aspartate <=> L-Aspartate 4-semialdehyde. Reaction R02291 (HY78_12190), as in step 2 of module M00018.
3) L-Aspartate 4-semialdehyde <=> (2S,4S)-4-Hydroxy-2,3,4,5-tetrahydrodipicolinate. L-Aspartate 4-semialdehyde + Pyruvate <=> (2S,4S)-4-Hydroxy-2,3,4,5-tetrahydrodipicolinate + H2O (R10147, EC 4.3.3.7). Catalysed by 4-hydroxy-tetrahydrodipicolinate synthase: HY78_22040, HY78_24110.
4) (2S,4S)-4-Hydroxy-2,3,4,5-tetrahydrodipicolinate <=> 2,3,4,5-Tetrahydrodipicolinate. 2,3,4,5-Tetrahydrodipicolinate + NAD+ + H2O <=> (2S,4S)-4-Hydroxy-2,3,4,5-tetrahydrodipicolinate + NADH + H+ (R04198, EC 1.17.1.8). Catalysed by 4-hydroxy-tetrahydrodipicolinate reductase: HY78_27140. Alternatively: 2,3,4,5-Tetrahydrodipicolinate + NADP+ + H2O <=> (2S,4S)-4-Hydroxy-2,3,4,5-tetrahydrodipicolinate + NADPH + H+ (R04199, EC 1.17.1.8). Catalysed by 4-hydroxy-tetrahydrodipicolinate reductase: HY78_27140.
5) 2,3,4,5-Tetrahydrodipicolinate <=> LL-2,6-Diaminoheptanedioate. Reaction R07613. No gene is listed for this step.
6) LL-2,6-Diaminoheptanedioate <=> meso-2,6-Diaminoheptanedioate (R02735, EC 5.1.1.7). Catalysed by diaminopimelate epimerase: HY78_10845.
7) meso-2,6-Diaminoheptanedioate <=> L-Lysine. meso-2,6-Diaminoheptanedioate <=> L-Lysine + CO2 (R00451, EC 4.1.1.20). Catalysed by diaminopimelate decarboxylase: HY78_04025, HY78_11185, HY78_19075.

## Ubiquinone biosynthesis, prokaryotes, chorismate (+ polyprenyl-PP) => ubiquinol (module M00117, partly present)
1) Chorismate <=> 4-Hydroxybenzoate. Reaction R01302. No gene is listed for this step.
2) 4-Hydroxybenzoate + all-trans-Polyprenyl diphosphate <=> 4-Hydroxy-3-polyprenylbenzoate. all-trans-Polyprenyl diphosphate + 4-Hydroxybenzoate <=> 4-Hydroxy-3-polyprenylbenzoate + Diphosphate (R05000, EC 2.5.1.39). Catalysed by 4-hydroxybenzoate polyprenyltransferase: HY78_13710.
